Generic genome-scale metabolic model of Homo sapiens (saracardoso/Metabolic_Models): Transport reactions (part 13 of 19)
Organism: Homo sapiens
4197 reactions and 608 genes.

- (7Z,10Z,13Z,16Z,19Z)-docosapentaenoyl-CoA [cytosol] ⇌ (7Z,10Z,13Z,16Z,19Z)-docosapentaenoyl-CoA [peroxisome]. Fatty Acid Intracellular Transport, no gene assigned.
- CO2 [nucleus] ⇌ CO2 [cytosol]. CO2 Nuclear Transport via Diffusion, no gene assigned.
- ceramide-1P pool [cytosol] ⇌ ceramide-1P pool [extracellular]. Crmp Hs Transport (EC 2.7.7.15), no gene assigned. PMID 15585321.
- 4,8-dimethylnonanoylcarnitine [peroxisome] ⇌ 4,8-dimethylnonanoylcarnitine [mitochondria]. Carnitine Transport Peroxisome to Mitochondria, no gene assigned. PMID 12814641, 15464416.
- 1,2-diacylglycerol-LD-TAG pool [endoplasmic reticulum] → 1,2-diacylglycerol-LD-TAG pool [cytosol]. Transport of Diacylglycerol, Endoplasmatic Reticulum (EC 3.5.4.4), no gene assigned.
- dihydrofolate [cytosol] ⇌ dihydrofolate [mitochondria]. Dihydrofolate Reversible Mitochondrial Transport (EC 2.8.2.2), no gene assigned. PMID 11375437.
- farnesyl-PP [peroxisome] ⇌ farnesyl-PP [cytosol]. Lipid, Flip-Flop Intracellular Transport (EC 6.3.2.17), no gene assigned. PMID 12840657.
- farnesyl-PP [cytosol] ⇌ farnesyl-PP [endoplasmic reticulum]. Transport of Farnesyl Diphosphate into the Endoplasmic Reticulum, no gene assigned.
- farnesyl-PP [peroxisome] ⇌ farnesyl-PP [endoplasmic reticulum]. Lipid, Flip-Flop Intracellular Transport (EC 6.3.2.17), no gene assigned. PMID 12121718, 12840657, 14713247.
- Ley Glycolipid [extracellular] ⇌ Ley Glycolipid [cytosol]. Blood Group Intracellular Transport, no gene assigned.
- Ley Glycolipid [Golgi apparatus] ⇌ Ley Glycolipid [cytosol]. Blood Group Intracellular Transport, no gene assigned.
- Leb Glycolipid [extracellular] ⇌ Leb Glycolipid [cytosol]. Blood Group Intracellular Transport, no gene assigned.
- Leb Glycolipid [Golgi apparatus] ⇌ Leb Glycolipid [cytosol]. Blood Group Intracellular Transport (EC 3.2.1.51), no gene assigned.
- Galactosyl Glucosyl Ceramide [cytosol] ⇌ Galactosyl Glucosyl Ceramide [Golgi apparatus]. Transport of Galactosyl Glucosyl Ceramide (EC 3.2.1.23), no gene assigned.
- Galactosyl Glucosyl Ceramide [cytosol] ⇌ Galactosyl Glucosyl Ceramide [lysosome]. Transport of Galactosyl Glucosyl Ceramide (EC 3.2.1.23), no gene assigned.
- GDP [cytosol] ⇌ GDP [Golgi apparatus]. Transport of Guanosine-5'-Diphosphate (EC 2.1.2.10), no gene assigned.
- (S)-Glycerate [cytosol] → (S)-Glycerate [extracellular]. Secretion of L-Glycerate (EC 1.2.3.5), no gene assigned. PMID 9604805.
- (2E)-hexadecenoyl-CoA [cytosol] ⇌ (2E)-hexadecenoyl-CoA [peroxisome]. Transport of Trans-Hexadec-2-Enoyl Coenzyme A, no gene assigned.
- ATP [cytosol] + H2O [cytosol] + K+ [extracellular] → ADP [cytosol] + H+ [extracellular] + K+ [cytosol] + Pi [cytosol]. H+/K+ Gastric/Non-Gastric P-ATPase And ABC ATPase (EC 3.6.3.10), encoded by ATP4A and ATP4B. PMID 2160952, 7900835.
- HMG-CoA [cytosol] ⇌ HMG-CoA [peroxisome]. Hydroxymethylglutaryl Coenzyme A Reversible Peroxisomal Transport, no gene assigned. PMID 14713247.
- 4-hydroxyretinoic acid [cytosol] ⇌ 4-hydroxyretinoic acid [nucleus]. 4-Hydroxyretinoic Acid Transport, Nuclear, no gene assigned. PMID 1503811.
- H+ [cytosol] ⇌ H+ [endoplasmic reticulum]. H Transporter, Endoplasmic Reticulum, no gene assigned.
- H+ [cytosol] ⇌ H+ [peroxisome]. H Transporter, Peroxisome, no gene assigned.
- hypoxanthine [lysosome] ⇌ hypoxanthine [cytosol]. Hypoxanthine Faciliated Transport from Lysosome, encoded by SLC29A3. PMID 12838422, 15701636, 2925670.
- hypoxanthine [cytosol] ⇌ hypoxanthine [extracellular]. HMR_4848, encoded by SLC29A2. PMID 12838422, 168203, 3728675, 8438778, 12006583, 14747464, 16595656, 17187757, 17279066, 6778226, 7479738, 7419607, 1260500.
- hypoxanthine [cytosol] → hypoxanthine [peroxisome]. HMR_8754, no gene assigned.
- inosine [lysosome] ⇌ inosine [cytosol]. Transport of Inosine, Faciliated, Lysosomal, encoded by SLC29A3. PMID 12838422, 15701636, 2925670.
- adenosine [cytosol] + inosine [extracellular] ⇌ adenosine [extracellular] + inosine [cytosol]. HMR_4844 (EC 2.3.1.85), encoded by FASN. PMID 1550832, 8438778.
- adenosine [extracellular] + Na+ [extracellular] → adenosine [cytosol] + Na+ [cytosol]. HMR_4845, encoded by SLC28A2 or SLC28A1 or SLC28A3. PMID 12856181, 10772724.
- adenosine [cytosol] ⇌ adenosine [extracellular]. HMR_5032, encoded by SLC29A1 or SLC29A4 or SLC29A2. PMID 12838422, 12006583, 14747464, 16595656, 17187757, 17279066, 7479738.
- adenosine [extracellular] + 2 Na+ [extracellular] → adenosine [cytosol] + 2 Na+ [cytosol]. HMR_6355, encoded by SLC28A3. PMID 12856181.
- adenosine [cytosol] ⇌ adenosine [mitochondria]. HMR_5031, encoded by SLC29A1. PMID 12838422, 12006583, 14747464, 16595656, 17187757, 17279066, 7479738.
- adenosine [cytosol] ⇌ adenosine [lysosome]. HMR_7714, encoded by SLC29A3.
- adenosine [extracellular] + H+ [extracellular] ⇌ adenosine [cytosol] + H+ [cytosol]. Adenosine Transport Cnt3, encoded by SLC29A4 or SLC28A3.
- inosine [cytosol] ⇌ inosine [extracellular]. HMR_5042, encoded by SLC29A1 or SLC29A2. PMID 12838422, 12006583, 14747464, 16595656, 17187757, 17279066, 7479738.
- inosine [extracellular] + Na+ [extracellular] → inosine [cytosol] + Na+ [cytosol]. HMR_6353, encoded by SLC28A2 or SLC28A3. PMID 12856181, 10772724.
- inosine [cytosol] ⇌ inosine [mitochondria]. HMR_8910, encoded by SLC29A1.
- H+ [extracellular] + inosine [extracellular] ⇌ H+ [cytosol] + inosine [cytosol]. Inosine Transport in via Proton Symport, Reversible, encoded by SLC28A3.
- inosine [extracellular] + 2 Na+ [extracellular] → inosine [cytosol] + 2 Na+ [cytosol]. HMR_6357, encoded by SLC28A3. PMID 12856181.
- isopentenyl-pPP [endoplasmic reticulum] ⇌ isopentenyl-pPP [cytosol]. Isopentenyl Diphosphate Transport, Endoplasmatic Reticulum (EC 5.3.3.2), no gene assigned. PMID 11111079.
- isopentenyl-pPP [cytosol] ⇌ isopentenyl-pPP [peroxisome]. HMR_3948, no gene assigned.
- lactose [Golgi apparatus] → lactose [extracellular]. Lactose Transport from Golgi to Extracellular (Via Vesicle) (EC 1.14.13.9), no gene assigned.
- ATP [cytosol] + H2O [cytosol] + lipoic acid [extracellular] + Na+ [extracellular] → ADP [cytosol] + H+ [cytosol] + lipoic acid [cytosol] + Na+ [cytosol] + Pi [cytosol]. Transport of Lipoate  via Sodium Symport, encoded by SLC5A6. PMID 10329687, 10334869, 12646417, 15561972, 9516450.
- 2-lysolecithin pool [extracellular] ⇌ 2-lysolecithin pool [cytosol]. Lysophosphatidylcholine Transport, no gene assigned. PMID 9430701.
- 1-acylglycerol-3P pool [extracellular] ⇌ 1-acylglycerol-3P pool [cytosol]. Monoacylglycerol 2 Transport (EC 1.2.1.5), no gene assigned. PMID 10344773.
- Na+ [extracellular] ⇌ Na+ [cytosol]. Sodium Transport (Uniport), encoded by SLC5A1 or SLC5A5 or SLC5A3. PMID 10893432, 11024018, 11034615, 12679487, 12748858, 1372904, 15546855, 2490366, 7537337, 7789985, 8063771, 8559252, 8806637, 9341168.
- Na+ [cytosol] + NH4+ [extracellular] ⇌ Na+ [extracellular] + NH4+ [cytosol]. Sodium/Ammonium Proton Antiporter, encoded by SLC9A3 or SLC9A1 or SLC9A2. PMID 10444453, 12845533, 2536298, 2581505, 7631746, 8199403, 8595899.
- H+ [extracellular] + NH4+ [cytosol] ⇌ H+ [cytosol] + NH4+ [extracellular]. Transport of Ammonium ion via Proton Antiport (EC 2.7.4.6), encoded by RHAG or RHBG. PMID 10444453, 11024028, 12920597, 1417776, 14966114, 15284342, 8595899.
- NH4+ [cytosol] ⇌ NH4+ [nucleus]. Transport of Ammonium ion, Nuclear, no gene assigned.
- NH4+ [cytosol] ⇌ NH4+ [peroxisome]. Transport of Ammonium ion, Peroxisomal (EC 2.7.4.6), no gene assigned.
- octanoyl-CoA [cytosol] ⇌ octanoyl-CoA [peroxisome]. Fatty Acid Intracellular Transport, no gene assigned.
- 4-oxo-13-cis-retinoate [cytosol] ⇌ 4-oxo-13-cis-retinoate [nucleus]. 4-Oxo-Retinoic Acid Transport, Nuclear, no gene assigned. PMID 1503811.
- 13-cis-oxo-retinoate [cytosol] ⇌ 13-cis-oxo-retinoate [nucleus]. 13-Cis-4-Oxo-Retinoic Acid Transport, Nuclear, no gene assigned. PMID 1503811.
- oxalate [peroxisome] → oxalate [cytosol]. Oxalate Transport Out of Peroxisome (EC 4.1.1.23), no gene assigned. PMID 15240345.
- phosphatidate-LD-TAG pool [cytosol] ⇌ phosphatidate-LD-TAG pool [endoplasmic reticulum]. Phosphatidate Scramblase, no gene assigned. PMID 10856717.
- phosphatidate-LD-TAG pool [cytosol] ⇌ phosphatidate-LD-TAG pool [Golgi apparatus]. Phosphatidate Scramblase, no gene assigned. PMID 10856717.
- phosphatidate-LD-TAG pool [cytosol] ⇌ phosphatidate-LD-TAG pool [nucleus]. Phosphatidate Transport, Nuclear, no gene assigned.
- ATP [cytosol] + H2O [cytosol] + PC-LD pool [mitochondria] → ADP [cytosol] + H+ [cytosol] + PC-LD pool [cytosol] + Pi [cytosol]. Phosphatidylcholine Flippase (EC 3.6.3.1), encoded by ATP10A. PMID 10856717, 11353404.
- ATP [cytosol] + H2O [cytosol] + PC-LD pool [cytosol] → ADP [cytosol] + H+ [cytosol] + PC-LD pool [extracellular] + Pi [cytosol]. HMR_0476, encoded by ABCB4 or ABCA1. PMID 16858612.
- PC-LD pool [cytosol] ⇌ PC-LD pool [Golgi apparatus]. HMR_0734, no gene assigned.
- PC-LD pool [cytosol] → PC-LD pool [extracellular]. Transport of Phosphatidylcholine, no gene assigned.
- PC-LD pool [cytosol] ⇌ PC-LD pool [nucleus]. Phosphatidylcholine Scramblase, no gene assigned.
- Phytanate [extracellular] ⇌ Phytanate [cytosol]. Fatty Acid Transport via Diffusion (EC 1.14.99.1), no gene assigned.
- Pi [endoplasmic reticulum] ⇌ Pi [cytosol]. Phosphate Transport, Endoplasmic Reticulum, encoded by SLC37A4. PMID 11879177.
- Pi [cytosol] ⇌ Pi [peroxisome]. Phosphate Transporter, Peroxisome (EC 2.4.1.198), no gene assigned.
- 2(S)-pristanal [peroxisome] ⇌ 2(S)-pristanal [cytosol]. Transport of Pristanal, Peroxisomal, no gene assigned.
- pristanic acid [peroxisome] ⇌ pristanic acid [cytosol]. Transport of Pristanic Acid, Peroxisomal (EC 1.13.11.27), no gene assigned.
- ATP [cytosol] + H2O [cytosol] + pristanic acid [cytosol] → ADP [cytosol] + H+ [cytosol] + Pi [cytosol] + pristanic acid [extracellular]. Transport (ATP-Dependent) into Extracellular Space, no gene assigned. PMID 9831619, 5555776, 23104810.
- pyridoxamine-phosphate [cytosol] ⇌ pyridoxamine-phosphate [mitochondria]. Pyridoxamine 5'-Phosphate Transport via Diffusion, Mitochondrial, no gene assigned. PMID 6263901, 7174673.
- pyridoxal-phosphate [cytosol] ⇌ pyridoxal-phosphate [mitochondria]. Pyridoxal 5'-Phosphate Transport via Diffusion, Mitochondrial, no gene assigned. PMID 6263901, 7174673.
- 13-cis-retinoate [cytosol] ⇌ 13-cis-retinoate [nucleus]. 13-Cis-Retinoic Acid Transport, Nuclear (EC 2.4.2.2), no gene assigned. PMID 1503811.
- retinyl-ester [cytosol] → retinyl-ester [extracellular]. Fatty Acid Retinol Efflux, no gene assigned. PMID 1503811.
- Fatty Acid 9-Cis-Retinol [cytosol] → Fatty Acid 9-Cis-Retinol [extracellular]. Fatty Acid Retinol Efflux (9-Cis), no gene assigned. PMID 1503811.
- 4,8-Dimethylnonanoyl Coenzyme A [cytosol] ⇌ 4,8-Dimethylnonanoyl Coenzyme A [peroxisome]. Sterol Carrier Protein 2 (EC 1.5.1.10), encoded by SCP2. PMID 1703300.
- Protein-Linked Serine Or Threonine Residue (O-Glycosylation Site) [Golgi apparatus] ⇌ Protein-Linked Serine Or Threonine Residue (O-Glycosylation Site) [lysosome]. Ser/Thr Transport (from Golgi to Lysosome), no gene assigned. PMID 10811962, 11161786.
- 2 H2O [mitochondria] + thiamin-PP [cytosol] → 2 H2O [cytosol] + thiamin-PP [mitochondria]. Thiamine Diphosphate Transport in via Anion Antiport, Mitochondria, no gene assigned. PMID 12014993.
- 3 H2O [extracellular] + thiamin-PPP [cytosol] → 3 H2O [cytosol] + thiamin-PPP [extracellular]. Thiamine Triphosphate Transport in via Anion Antiport, encoded by SLC19A1. PMID 10542220, 14770311.
- (5Z,8Z,11Z,14Z,17Z)-eicosapentaenoyl-CoA [cytosol] ⇌ (5Z,8Z,11Z,14Z,17Z)-eicosapentaenoyl-CoA [peroxisome]. Fatty Acid Intracellular Transport, no gene assigned.
- 26-hydroxycholesterol [endoplasmic reticulum] ⇌ 26-hydroxycholesterol [mitochondria]. 27 Hydroxy Cholesterol Transport, no gene assigned.
- 26-hydroxycholesterol [mitochondria] ⇌ 26-hydroxycholesterol [cytosol]. Transport of 26-Hydroxycholesterol, Intracellular, no gene assigned.
- 26-hydroxycholesterol [cytosol] → 26-hydroxycholesterol [extracellular]. Transport of 26-Hydroxycholesterol, Extracellular Space, within Lipoproteins, no gene assigned. PMID 10998465.
- 5beta-cholestane-3alpha,7alpha-diol [cytosol] ⇌ 5beta-cholestane-3alpha,7alpha-diol [endoplasmic reticulum]. Lipid, Flip-Flop Intracellular Transport, no gene assigned. PMID 12840657.
- 7alpha,12alpha-dihydroxycholest-4-en-3-one [mitochondria] ⇌ 7alpha,12alpha-dihydroxycholest-4-en-3-one [endoplasmic reticulum]. Lipid, Flip-Flop Intracellular Transport, no gene assigned. PMID 12840657.
- 7alpha,12alpha-dihydroxycholest-4-en-3-one [endoplasmic reticulum] + ATP [endoplasmic reticulum] + H2O [endoplasmic reticulum] → 7alpha,12alpha-dihydroxycholest-4-en-3-one [cytosol] + ADP [endoplasmic reticulum] + H+ [endoplasmic reticulum] + Pi [endoplasmic reticulum]. HMR_1592, no gene assigned. PMID 12543708.
- 7alpha,12alpha-dihydroxycholest-4-en-3-one [cytosol] ⇌ 7alpha,12alpha-dihydroxycholest-4-en-3-one [endoplasmic reticulum]. HMR_1593, no gene assigned. PMID 12543708.
- 7alpha,12alpha-dihydroxycholest-4-en-3-one [cytosol] + ATP [cytosol] + H2O [cytosol] → ADP [cytosol] + H+ [cytosol] + Pi [cytosol] + 7alpha,12alpha-dihydroxycholest-4-en-3-one [extracellular]. Transport of 7Alpha, 12Alpha-Dihydroxycholest-4-En-3-One, Active Transport, encoded by ABCB11 or ABCC3 or ABCC11. PMID 19498215.
- Cholesterol Ester [extracellular] ⇌ Cholesterol Ester [cytosol]. Cholesterol Ester Transporter, no gene assigned. PMID 12840657.
- cholest-5-ene-3beta,7alpha,24(S)-triol [endoplasmic reticulum] ⇌ cholest-5-ene-3beta,7alpha,24(S)-triol [cytosol]. 24 Trihydroxy Cholesterol Transport (EC 6.2.1.7), no gene assigned.
- cholest-5-ene-3beta,7alpha,24(S)-triol [cytosol] ⇌ cholest-5-ene-3beta,7alpha,24(S)-triol [extracellular]. 24 Trihydroxy Cholesterol Transport (EC 6.2.1.7), no gene assigned.
- cholest-5-ene-3beta,7alpha,25-triol [endoplasmic reticulum] ⇌ cholest-5-ene-3beta,7alpha,25-triol [cytosol]. 25 Trihydroxy Cholesterol Transport (EC 6.2.1.7), no gene assigned.
- cholest-5-ene-3beta,7alpha,25-triol [cytosol] ⇌ cholest-5-ene-3beta,7alpha,25-triol [extracellular]. 25 Trihydroxy Cholesterol Transport (EC 6.2.1.7), no gene assigned.
- cholest-5-ene-3beta,7alpha,27-triol [endoplasmic reticulum] ⇌ cholest-5-ene-3beta,7alpha,27-triol [cytosol]. 27 Trihydroxy Cholesterol Transport, no gene assigned.
- cholest-5-ene-3beta,7alpha,27-triol [cytosol] ⇌ cholest-5-ene-3beta,7alpha,27-triol [extracellular]. 27 Trihydroxy Cholesterol Transport, no gene assigned.
- arachidonate [lysosome] → arachidonate [endoplasmic reticulum]. Transport Reaction, no gene assigned. PMID 11023036, 12739169, 12856180, 12883891, 1554704, 18021224, 4553030, 793184, 8725559, 8781017.
- palmitate [lysosome] → palmitate [endoplasmic reticulum]. Transport Reaction, no gene assigned. PMID 11023036, 12739169, 12856180, 12883891, 1554704, 18021224, 4553030, 793184, 8725559, 8781017.
- stearidonic acid [lysosome] → stearidonic acid [endoplasmic reticulum]. Solute Carrier Family 27 (Fatty Acid Transporter), Member 5 Tcdb:4.C.1.1.5 Tcdb:4.C.1.1.8, encoded by SLC27A5. PMID 11023036, 12739169, 12856180, 12883891, 1554704, 18021224, 4553030, 793184, 8725559, 8781017.
- linoleate [lysosome] → linoleate [endoplasmic reticulum]. Vesicular Transport, no gene assigned. PMID 11023036, 12739169, 12856180, 12883891, 1554704, 18021224, 4553030, 793184, 8725559, 8781017.
- lanosterol [endoplasmic reticulum] → lanosterol [peroxisome]. Postulated Transport Reaction, no gene assigned. PMID 11023036, 12739169, 12856180, 12883891, 1554704, 18021224, 4553030, 793184, 8725559, 8781017.
- choloyl-CoA [endoplasmic reticulum] ⇌ choloyl-CoA [cytosol]. Postulated Transport Reaction, no gene assigned. PMID 10884298, 6469982.
- choloyl-CoA [cytosol] ⇌ choloyl-CoA [peroxisome]. HMR_1656, no gene assigned. PMID 10884298, 6469982.
- choloyl-CoA [cytosol] + H+ [inner mitochondria] → choloyl-CoA [mitochondria] + H+ [mitochondria]. HMR 7758, encoded by DBI.
- 25(R)DHCA-CoA [endoplasmic reticulum] + ATP [endoplasmic reticulum] + H2O [endoplasmic reticulum] → 25(R)DHCA-CoA [peroxisome] + ADP [endoplasmic reticulum] + H+ [endoplasmic reticulum] + Pi [endoplasmic reticulum]. Postulated Transport Reaction, no gene assigned. PMID 12543708, 17034878.
- ATP [peroxisome] + H2O [peroxisome] + taurocholate [peroxisome] → ADP [peroxisome] + H+ [peroxisome] + Pi [peroxisome] + taurocholate [extracellular]. Vesicular Transport, no gene assigned. PMID 12663868, 14716480, 15209530, 15297262, 1599411, 17416343, 9068608.
- 3alpha,7alpha-dihydroxy-5beta-cholest-24-enoyl-CoA [mitochondria] ⇌ 3alpha,7alpha-dihydroxy-5beta-cholest-24-enoyl-CoA [cytosol]. Postulated Transport Reaction, no gene assigned. PMID 10884298, 6469982.
- ATP [peroxisome] + H2O [peroxisome] + taurochenodeoxycholate [peroxisome] → ADP [peroxisome] + H+ [peroxisome] + Pi [peroxisome] + taurochenodeoxycholate [extracellular]. Vesicular Transport, no gene assigned. PMID 15297262, 17416343.
- gamma-linolenate [lysosome] → gamma-linolenate [endoplasmic reticulum]. Vesicular Transport (EC 3.1.1.13), no gene assigned. PMID 11023036, 12739169, 12856180, 12883891, 1554704, 18021224, 4553030, 793184, 8725559, 8781017.
- oleate [lysosome] → oleate [endoplasmic reticulum]. Vesicular Transport (EC 3.1.1.13), no gene assigned. PMID 11023036, 12739169, 12856180, 12883891, 1554704, 18021224, 4553030, 793184, 8725559, 8781017.
- palmitolate [lysosome] → palmitolate [endoplasmic reticulum]. Vesicular Transport (EC 3.1.1.13), no gene assigned. PMID 11023036, 12739169, 12856180, 12883891, 1554704, 18021224, 4553030, 793184, 8725559, 8781017.
- linolenate [lysosome] → linolenate [endoplasmic reticulum]. Vesicular Transport, no gene assigned. PMID 11023036, 12739169, 12856180, 12883891, 1554704, 18021224, 4553030, 793184, 8725559, 8781017.
- dihomo-gamma-linolenate [lysosome] → dihomo-gamma-linolenate [endoplasmic reticulum]. Vesicular Transport, no gene assigned. PMID 11023036, 12739169, 12856180, 12883891, 1554704, 18021224, 4553030, 793184, 8725559, 8781017.
- formaldehyde [extracellular] ⇌ formaldehyde [cytosol]. Free Diffusion (EC 4.2.1.1), no gene assigned. PMID 10938543, 11493685, 12713833, 12747791, 14640555, 17259996, 17504134, 17826101, 7011879, 7672338.
- formaldehyde [cytosol] ⇌ formaldehyde [mitochondria]. HMR_8532, no gene assigned.
- formaldehyde [cytosol] ⇌ formaldehyde [peroxisome]. HMR 3867, no gene assigned.
- formaldehyde [cytosol] ⇌ formaldehyde [lysosome]. HMR_8531, no gene assigned.
- Pi [cytosol] → Pi [extracellular]. Facilitated Diffusion (EC 4.2.1.1), no gene assigned. PMID 10938543, 11493685, 12713833, 12747791, 14640555, 17259996, 17504134, 17826101, 7011879, 7672338.
- thioredoxin [cytosol] → thioredoxin [mitochondria]. Active Transport (EC 3.4.19.9), no gene assigned. PMID 12930836, 16288981, 911815.
- palmitoleoyl-CoA [cytosol] ⇌ palmitoleoyl-CoA [mitochondria]. Postulated Transport Reaction (EC 2.3.1.86), no gene assigned.
- ATP [cytosol] + H2O [cytosol] + Gm4-Pool [cytosol] → ADP [cytosol] + H+ [cytosol] + Pi [cytosol] + Gm4-Pool [extracellular]. ATP-Binding Cassette (ABC) Tcdb:3.A.1.211.1 (EC 1.3.1.27), encoded by ABCA1. PMID 16858612.
- gamma-linolenoyl-CoA [cytosol] ⇌ gamma-linolenoyl-CoA [endoplasmic reticulum]. Utilized Transport, no gene assigned. PMID 10049700, 10574970, 11389679, 11557028, 11564694, 12824232, 12930836, 14574404, 16288981, 911815.
- dihomo-gamma-linolenoyl-CoA [cytosol] ⇌ dihomo-gamma-linolenoyl-CoA [endoplasmic reticulum]. Utilized Transport, no gene assigned. PMID 10049700, 10574970, 11389679, 11557028, 11564694, 12824232, 12930836, 14574404, 16288981, 911815.
- 1.5 Na+ [extracellular] + Pi [extracellular] ⇌ 1.5 Na+ [cytosol] + Pi [cytosol]. Phosphate Transport In/Out via Na+ Symporter, encoded by SLC20A1 or SLC20A2. PMID 12759754.
- O-acetylcarnitine [peroxisome] ⇌ O-acetylcarnitine [cytosol]. Transport of Acetylcarnitine from Peroxisomes to Cytosol, encoded by SLC25A20.
- O-acetylcarnitine [cytosol] ⇌ O-acetylcarnitine [mitochondria]. O-Acetylcarnintine Transport into Mitochondria via Diffusion (EC 3.1.3.2), encoded by SLC25A20. PMID 14598172, 977593.
- Na+ [cytosol] + O-acetylcarnitine [cytosol] ⇌ Na+ [extracellular] + O-acetylcarnitine [extracellular]. Transport of O-Acetylcarnitine, encoded by SLC22A5.
- O-acetylcarnitine [extracellular] ⇌ O-acetylcarnitine [cytosol]. Transport of Acetyl Carnitine, no gene assigned.
- 4,8-dimethylnonanoylcarnitine [peroxisome] ⇌ 4,8-dimethylnonanoylcarnitine [cytosol]. Transport of Dimethylnonanoylcarnitine from Peroxisomes to Cytosol, encoded by SLC25A20.
- (4Z,7Z,10Z,13Z,16Z)-docosapentaenoyl-CoA [cytosol] + ATP [cytosol] + H2O [cytosol] → (4Z,7Z,10Z,13Z,16Z)-docosapentaenoyl-CoA [peroxisome] + ADP [cytosol] + H+ [cytosol] + Pi [cytosol]. Transport of Docosapentenoylcoa into Peroxisomes., encoded by ABCD1 and ABCD2. PMID 18854420.
- ATP [cytosol] + H2O [cytosol] + 13-Docosenoyl Coenzyme A [cytosol] → ADP [cytosol] + H+ [cytosol] + Pi [cytosol] + 13-Docosenoyl Coenzyme A [peroxisome]. Transport of 13-Docosenoylcoa into Peroxisomes, encoded by ABCD1 and ABCD2. PMID 18854420.
- ATP [cytosol] + docosanoyl-CoA [cytosol] + H2O [cytosol] → ADP [cytosol] + docosanoyl-CoA [peroxisome] + H+ [cytosol] + Pi [cytosol]. Transport of Behenoylcoa into Peroxisomes, encoded by ABCD1 and ABCD2. PMID 18854420.
- (15Z)-tetracosenoyl-CoA [cytosol] + ATP [cytosol] + H2O [cytosol] → (15Z)-tetracosenoyl-CoA [peroxisome] + ADP [cytosol] + H+ [cytosol] + Pi [cytosol]. Transport of Nervonylcoa into Peroxisomes, encoded by ABCD1 and ABCD2. PMID 18854420.
- ATP [cytosol] + H2O [cytosol] + phytanoyl-CoA [cytosol] → ADP [cytosol] + H+ [cytosol] + phytanoyl-CoA [peroxisome] + Pi [cytosol]. Transport of Phytanoylcoa from Cytosol to Peroxisomes., encoded by ABCD3. PMID 11356164.
- (6Z,9Z,12Z,15Z)-octadecatetraenoyl-CoA [cytosol] + ATP [cytosol] + H2O [cytosol] → ADP [cytosol] + H+ [cytosol] + Pi [cytosol] + (6Z,9Z,12Z,15Z)-octadecatetraenoyl-CoA [peroxisome]. Transport of Stearidonylcoa into Peroxisomes., encoded by ABCD1.
- H+ [extracellular] + D-Alanyl-D-Alanine [extracellular] → H+ [cytosol] + D-Alanyl-D-Alanine [cytosol]. Transport of Alanylalanine by the Apical Pept1 Amino Acid Transporters, encoded by SLC15A1. PMID 7858848, 14965252, 14977407, 10330047.
- H+ [extracellular] + carnosine [extracellular] → carnosine [cytosol] + H+ [cytosol]. Transport of L-Carnosine by the Apical Pept1 Amino Acid Transporters, encoded by SLC15A1. PMID 7858848, 14965252, 14977407, 10330047.
- carnosine [extracellular] ⇌ carnosine [cytosol]. Transport of Carnosine, no gene assigned.
- carnosine [lysosome] → carnosine [cytosol]. Transport of L-Carnosine by Hpt3 Or Hpt4 Peptide Transporter, encoded by SLC15A3 or SLC15A4. PMID 16289537, 12905028, 17681807.
- Glycyl-Glycine [extracellular] → Glycyl-Glycine [cytosol]. Transport of Glycyl-Glycine by the Apical Pept1 Amino Acid Transporters, encoded by SLC15A1. PMID 7858848, 14965252, 14977407, 10330047.
- H+ [extracellular] + Glycyl-Phenylalanine [extracellular] → H+ [cytosol] + Glycyl-Phenylalanine [cytosol]. Transport of Glycylphenylalanine by the Apical Pept1 Amino Acid Transporters, encoded by SLC15A1. PMID 7858848, 14965252, 14977407, 10330047.
- H+ [extracellular] + Glycylsarcosine [extracellular] → H+ [cytosol] + Glycylsarcosine [cytosol]. Transport of Glycylsarcosine by the Apical Pept1 Amino Acid Transporters, encoded by SLC15A1. PMID 7858848, 14965252, 14977407, 10330047.
- H+ [lysosome] + histidine [lysosome] → H+ [cytosol] + histidine [cytosol]. Transport of L-Histidine by Hpt3 Or Hpt4 Peptide Transporters, encoded by SLC15A3 or SLC15A4. PMID 16289537, 12905028, 17681807.
- 2 5(S)-HPETE [cytosol] ⇌ 2 5(S)-HPETE [endoplasmic reticulum]. Transport of 5-HPETE into the Enterocytes, encoded by FABP1. PMID 9555061, 9054409, 9082452.
- H+ [extracellular] + Leucyl-Glycine [extracellular] → H+ [cytosol] + Leucyl-Glycine [cytosol]. Transport of Leucylglycine by the Apical Pept1 Amino Acid Transporters, encoded by SLC15A1. PMID 7858848, 14965252, 14977407, 10330047.
- alpha-tocopherol [cytosol] + ATP [cytosol] + H2O [cytosol] → ADP [cytosol] + alpha-tocopherol [extracellular] + H+ [cytosol] + Pi [cytosol]. Efflux of Alpha-Tocopherol into the Lyphatics in Chylomicrons, encoded by ABCA1. PMID 15213020, 17320165.
- D-3-amino-isobutanoate [cytosol] ⇌ D-3-amino-isobutanoate [mitochondria]. Transport of 3Aib_D into Mitochondria, no gene assigned.
- SAH [mitochondria] ⇌ SAH [cytosol]. Diffusion of S-Adenosyl-L-Homocysteine, no gene assigned. PMID 8283303.
- ubiquinone [extracellular] ⇌ ubiquinone [cytosol]. Transport of Q10, no gene assigned.
- dATP [cytosol] → dATP [mitochondria]. Transport of dATP into Mitochondria, no gene assigned. PMID 16816105, 17403938.
- dCTP [cytosol] → dCTP [mitochondria]. Transport of dCTP into Mitochondria, no gene assigned. PMID 16816105, 17403938.
- dGTP [cytosol] → dGTP [mitochondria]. Transport of dGTP into Mitochondria, no gene assigned. PMID 16816105, 17403938.
- DHAP [mitochondria] → DHAP [cytosol]. Transport of Dihydroxyacetone Phosphate into Cytosol, no gene assigned.
- DHAP [cytosol] ⇌ DHAP [peroxisome]. HMR_4393, no gene assigned. PMID 17045662.
- DHAP [extracellular] ⇌ DHAP [cytosol]. Transport of Dihydroxyacetone Phosphate, no gene assigned.
- dTTP [cytosol] → dTTP [mitochondria]. Transport of dTTP into Mitochondria, no gene assigned. PMID 16816105, 17403938.
- H2O + FMN → Pi + riboflavin in the extracellular. Acid Phosphatase (FMN), Extracellular, encoded by ACP1 or ALPI.
- riboflavin [cytosol] ⇌ riboflavin [extracellular]. HMR_6505, no gene assigned.
- ATP [cytosol] + H2O [cytosol] + riboflavin [extracellular] → ADP [cytosol] + H+ [cytosol] + Pi [cytosol] + riboflavin [cytosol]. HMR_8730, encoded by SLC52A3.
- ATP [cytosol] + H2O [cytosol] + riboflavin [cytosol] → ADP [cytosol] + H+ [cytosol] + Pi [cytosol] + riboflavin [extracellular]. Secretion of Riboflavin, encoded by SLC52A1 or SLC52A2. PMID 21854757, 20463145.
- H+ [cytosol] + K+ [extracellular] ⇌ H+ [extracellular] + K+ [cytosol]. K Transport, no gene assigned.
- NAD+ [cytosol] ⇌ NAD+ [mitochondria]. Transport of NAD into Mitochondria, no gene assigned.
- H2O + pantetheine → pantothenate + cysteamine in the extracellular. (R)-Pantetheine Amidohydrolase (EC 3.5.1.92), no gene assigned.
- O2 + cysteamine → H+ + hypotaurine in the extracellular. Cysteamine:Oxygen Oxidoreductase, Extracellular (EC 1.13.11.19), no gene assigned.
- Na+ [extracellular] + pantothenate [extracellular] → Na+ [cytosol] + pantothenate [cytosol]. HMR_4721, encoded by SLC5A6. PMID 10334869, 12603856, 17024033, 9516450.
- pantothenate [cytosol] → pantothenate [extracellular]. Release of Pantothenate, no gene assigned. PMID 21749321.
- ATP [cytosol] + H2O [cytosol] + 2 Na+ [extracellular] + pantothenate [extracellular] → ADP [cytosol] + H+ [cytosol] + 2 Na+ [cytosol] + pantothenate [cytosol] + Pi [cytosol]. HMR_8930, encoded by SLC5A6.
- pantothenate [extracellular] ⇌ pantothenate [cytosol]. Transport of (R)-Pantothenate, no gene assigned.
- 2 Na+ [extracellular] + pantothenate [extracellular] → 2 Na+ [cytosol] + pantothenate [cytosol]. HMR_9607, encoded by SLC5A6.
- ATP [cytosol] + H2O [cytosol] + Na+ [extracellular] + pantothenate [extracellular] → ADP [cytosol] + H+ [cytosol] + Na+ [cytosol] + pantothenate [cytosol] + Pi [cytosol]. Pantothenate Sodium Symporter Ii, encoded by SLC5A6. PMID 10329687, 10334869, 12646417, 15561972, 9516450.
- PPi [cytosol] ⇌ PPi [mitochondria]. Diphopshate Transporter, Mitochondrial, no gene assigned.
- ATP + H+ + phosphopantetheine ⇌ PPi + dephospho-CoA in the extracellular. Phosphopantetheine Adenylyltransferase, Extracellular (EC 2.7.7.3), no gene assigned.
- ubiquinol [cytosol] ⇌ ubiquinol [extracellular]. Transport of Ubiquinol into Lymph, no gene assigned. PMID 17482886.
- S-Sulfo-L-Cysteine [cytosol] ⇌ S-Sulfo-L-Cysteine [extracellular]. Secretion of Sulfocysteine into Extracellular Space, no gene assigned. PMID 2621485.
- ubiquinol [mitochondria] ⇌ ubiquinol [cytosol]. Transport of Ubiquinol into Cytosol, no gene assigned.
- ubiquinone [cytosol] ⇌ ubiquinone [mitochondria]. Transport of Ubiquinone into Mitochondria, no gene assigned.
- 4-hydroxyphenylpyruvate [extracellular] ⇌ 4-hydroxyphenylpyruvate [cytosol]. Transport of 3- (4-Hydroxyphenyl)Pyruvate, no gene assigned.
- 4-hydroxyphenylpyruvate [cytosol] + H+ [cytosol] ⇌ 4-hydroxyphenylpyruvate [mitochondria] + H+ [mitochondria]. HMR_6781, no gene assigned.
- 3-methyl-2-oxobutyrate [extracellular] ⇌ 3-methyl-2-oxobutyrate [cytosol]. Transport of 3-Methyl-2-Oxobutanoate, no gene assigned.
- 3-methyl-2-oxobutyrate [cytosol] ⇌ 3-methyl-2-oxobutyrate [mitochondria]. HMR_3746, no gene assigned.
- 3-methyl-2-oxobutyrate [cytosol] + H+ [cytosol] → 3-methyl-2-oxobutyrate [mitochondria] + H+ [mitochondria]. 3-Methyl-2-Oxobutanoate Mitochondrial Transport via Proton Symport, no gene assigned. PMID 8428987.
- 2-oxo-3-methylvalerate [extracellular] ⇌ 2-oxo-3-methylvalerate [cytosol]. Transport of 3-Methyl-2-Oxopentanoate, no gene assigned.
- 2-oxo-3-methylvalerate [cytosol] + H+ [cytosol] → 2-oxo-3-methylvalerate [mitochondria] + H+ [mitochondria]. HMR_8093, no gene assigned.
- 4-methyl-2-oxopentanoate [extracellular] ⇌ 4-methyl-2-oxopentanoate [cytosol]. Transport of 4-Methyl-2-Oxopentanoate, no gene assigned.
- 4-methyl-2-oxopentanoate [cytosol] + H+ [cytosol] → 4-methyl-2-oxopentanoate [mitochondria] + H+ [mitochondria]. HMR_8099, no gene assigned.
- 5-methylthioadenosine [extracellular] ⇌ 5-methylthioadenosine [cytosol]. Transport of 5-S-Methyl-5-Thioadenosine, no gene assigned.
- 2 Na+ [extracellular] + 5-oxoproline [extracellular] ⇌ 5-oxoproline [cytosol] + 2 Na+ [cytosol]. Transport of 5-Oxoprolinate, no gene assigned.
- SAH [extracellular] ⇌ SAH [cytosol]. Transport of S-Adenosyl-L-Homocysteine, no gene assigned.
- AICAR [extracellular] ⇌ AICAR [cytosol]. Transport of 5-Amino-1- (5-Phospho-D-Ribosyl)Imidazole-4-Carboxamide (EC 1.1.1.44), no gene assigned.
- anthranilate [extracellular] ⇌ anthranilate [cytosol]. Transport of Anthranilate, no gene assigned.
- N-carbamoyl-L-aspartate [extracellular] ⇌ N-carbamoyl-L-aspartate [cytosol]. Transport of N-Carbamoyl-L-Aspartate, no gene assigned.
- Na+ [extracellular] + glyceraldehyde [extracellular] ⇌ glyceraldehyde [cytosol] + Na+ [cytosol]. Transport of Glyceraldehyde, no gene assigned.
- 3-hydroxyanthranilate [extracellular] ⇌ 3-hydroxyanthranilate [cytosol]. Transport of 3-Hydroxyanthranilate, no gene assigned.
- 2-phospho-D-glycerate [extracellular] ⇌ 2-phospho-D-glycerate [cytosol]. Transport of 2-Phospho-D-Glycerate, no gene assigned.
- phosphocholine [extracellular] ⇌ phosphocholine [cytosol]. Transport of Choline Phosphate, no gene assigned.
- phosphocholine [cytosol] ⇌ phosphocholine [lysosome]. HMR_8244, no gene assigned.
- phosphocholine [cytosol] ⇌ phosphocholine [Golgi apparatus]. HMR_8243, no gene assigned.
- phosphocholine [cytosol] ⇌ phosphocholine [nucleus]. Choline Phosphate Intracellular Transport, no gene assigned.
- L-cystathionine [extracellular] ⇌ L-cystathionine [cytosol]. Transport of Cystine, no gene assigned.
- L-cystathionine [cytosol] ⇌ L-cystathionine [mitochondria]. HMR_3921, no gene assigned.
- dCMP [extracellular] ⇌ dCMP [cytosol]. Transport of dCMP, no gene assigned.
- dCMP [cytosol] ⇌ dCMP [lysosome]. HMR_8490, no gene assigned.
- dCMP [mitochondria] ⇌ dCMP [cytosol]. DCMPtm, no gene assigned.
- dimethylglycine [extracellular] ⇌ dimethylglycine [cytosol]. Transport of Dimethylglycine, no gene assigned.
- dimethylglycine [cytosol] ⇌ dimethylglycine [mitochondria]. HMR_8438, no gene assigned.
- fumarate [extracellular] ⇌ fumarate [cytosol]. Transport of Fumarate, no gene assigned.
- fumarate [cytosol] + Pi [mitochondria] → fumarate [mitochondria] + Pi [cytosol]. HMR_3971, encoded by SLC25A10.
- sn-glycerol-3-PC [extracellular] ⇌ sn-glycerol-3-PC [cytosol]. Transport of Glycerophosphocholine, no gene assigned.
- glucuronate [extracellular] ⇌ glucuronate [cytosol]. Transport of D-Glucuronate, no gene assigned.
- glucuronate [cytosol] + H+ [cytosol] ⇌ glucuronate [lysosome] + H+ [lysosome]. HMR_8887, encoded by SLC17A5.
- glucuronate [cytosol] → glucuronate [endoplasmic reticulum]. HMR_8886, no gene assigned.
- xanthine [extracellular] ⇌ xanthine [cytosol]. Transport of Xanthine, no gene assigned.
- xanthine [cytosol] ⇌ xanthine [peroxisome]. HMR_4647, no gene assigned.
- xanthosine-5-phosphate [extracellular] ⇌ xanthosine-5-phosphate [cytosol]. Transport of XMP, no gene assigned.
- xanthosine [extracellular] ⇌ xanthosine [cytosol]. Transport of Xanthosine, no gene assigned.
- 3-phospho-D-glycerate [extracellular] ⇌ 3-phospho-D-glycerate [cytosol]. Transport of 3-Phospho-D-Glycerate, no gene assigned.
- 3-phospho-D-glycerate [cytosol] ⇌ 3-phospho-D-glycerate [mitochondria]. HMR_4367, no gene assigned. PMID 4358819.
- UDP-glucuronate [extracellular] ⇌ UDP-glucuronate [cytosol]. Transport of UDP-Glucuronate, no gene assigned.
- UDP-glucuronate [cytosol] + UDP-N-acetylglucosamine [cytosol] → 2 H+ [cytosol] + hyaluronan biosynthesis, precursor 1 [extracellular] + 2 UDP [cytosol]. HMR_7568 (EC 2.4.1.212), encoded by HAS3 or HAS1 or HAS2.
- hyaluronan biosynthesis, precursor 1 [extracellular] + UDP-glucuronate [cytosol] + UDP-N-acetylglucosamine [cytosol] → 2 H+ [cytosol] + hyaluronate [extracellular] + 2 UDP [cytosol]. HMR_7569 (EC 2.4.1.212), encoded by HAS3 or HAS1 or HAS2.
- hyaluronate [extracellular] → hyaluronate [lysosome]. HMR_7570, no gene assigned.
- IMP [extracellular] ⇌ IMP [cytosol]. Transport of IMP, no gene assigned.
- sn-glycerol-3-phosphate [extracellular] ⇌ sn-glycerol-3-phosphate [cytosol]. Transport of Glycerophosphoric Acid, no gene assigned.
- Pi [mitochondria] + sn-glycerol-3-phosphate [cytosol] → Pi [cytosol] + sn-glycerol-3-phosphate [mitochondria]. HMR_6389, encoded by SLC37A1. PMID 12811562.
- sn-glycerol-3-phosphate [cytosol] → sn-glycerol-3-phosphate [mitochondria]. HMR_8891, no gene assigned.
- sn-glycerol-3-phosphate [cytosol] ⇌ sn-glycerol-3-phosphate [peroxisome]. HMR_5414, no gene assigned. PMID 17045662.
- Glycerol 2-Phosphate ⇌ sn-glycerol-3-phosphate in the cytosol. Formation of Glycerol-3-Phosphate (EC 3.1.1.4), no gene assigned. PMID 182119, 3829393.
- nicotinate ribonucleotide [extracellular] ⇌ nicotinate ribonucleotide [cytosol]. Transport of Nicotinate D-Ribonucleotide, no gene assigned.
- nicotinate ribonucleotide [cytosol] ⇌ nicotinate ribonucleotide [nucleus]. HMR_4275, no gene assigned.
- orotidine-5-phosphate [extracellular] ⇌ orotidine-5-phosphate [cytosol]. Transport of Orotidylic Acid, no gene assigned.
- ATP [cytosol] + H2O [cytosol] + heme [cytosol] → ADP [cytosol] + H+ [cytosol] + heme [extracellular] + Pi [cytosol]. Heme Transport by ABCg2, encoded by ABCG2.
- argininosuccinate [cytosol] → argininosuccinate [extracellular]. Transport of L-Arginosuccinic Acid, no gene assigned.
- azelaic acid [cytosol] ⇌ azelaic acid [extracellular]. Transport of Azelaic Acid (C08261, Azelate), Extracellular, no gene assigned.
- 3-Methyl-Thio-Propionate [cytosol] → 3-Methyl-Thio-Propionate [extracellular]. Secretion of 3-Methyl-Thio-Propionate (EC 3.1.1.3), no gene assigned. PMID 3899101, 3085650, 1770796, 3689352.
- H+ [cytosol] + Phenyllactate [cytosol] ⇌ H+ [extracellular] + Phenyllactate [extracellular]. Transport of Phenyl Lactate (EC 3.1.1.4), no gene assigned.
- ATP [cytosol] + H2O [cytosol] + 21-Hydroxypregnenolone [cytosol] → ADP [cytosol] + H+ [cytosol] + Pi [cytosol] + 21-Hydroxypregnenolone [extracellular]. Transport of 21-Hydroxypregnenolone, Active Transport (EC 3.1.1.4), no gene assigned.
- 21-Hydroxypregnenolone [cytosol] ⇌ 21-Hydroxypregnenolone [extracellular]. Transport of 21-Hydroxypregnenolone, Diffusion (EC 3.1.1.4), no gene assigned.
- 4-hydroxyphenyllactate [cytosol] + H+ [cytosol] ⇌ H+ [extracellular] + 4-hydroxyphenyllactate [extracellular]. Transport of 3- (4-Hydroxyphenyl)Lactate (EC 3.1.1.4), no gene assigned.
- 3-(3-Hydroxy-Phenyl)Propionate Hydroxy Derivative Glucuronide [cytosol] ⇌ 3-(3-Hydroxy-Phenyl)Propionate Hydroxy Derivative Glucuronide [extracellular]. Transport of 3- (3-Hydroxy-Phenyl)Propionate Hydroxy Derivative Glucuronide into Urine (EC 3.1.1.4), no gene assigned. PMID 11375750.
- hydracrylate [cytosol] ⇌ hydracrylate [extracellular]. Transpot of 3-Hydroxypropionate (EC 3.1.1.4), no gene assigned.
- 3-methoxytyramine [cytosol] ⇌ 3-methoxytyramine [extracellular]. Transport of 3-Methoxytyramine, Diffusion (EC 3.1.1.4), no gene assigned.
- 3-ureidoisobutyrate [cytosol] ⇌ 3-ureidoisobutyrate [extracellular]. Transport of 3-Ureidoisobutyrate, Diffusion (EC 3.1.1.4), no gene assigned.
- 4-acetamidobutanoate [extracellular] ⇌ 4-acetamidobutanoate [cytosol]. Diffusion of 4-Acetamidobutanoate (EC 3.1.1.4), no gene assigned.
- gamma-butyrobetaine [cytosol] + Na+ [cytosol] ⇌ Na+ [extracellular] + gamma-butyrobetaine [extracellular]. Transport of 4- (Trimethylammonio)Butanoate, Sodium Symport (EC 3.1.1.4), no gene assigned.
- gamma-butyrobetaine [cytosol] + H+ [cytosol] ⇌ H+ [extracellular] + gamma-butyrobetaine [extracellular]. Transport of 4- (Trimethylammonio)Butanoate, Proton Symport (EC 3.1.1.4), no gene assigned.
- 5,6-Dihydrouracil [cytosol] + Na+ [cytosol] ⇌ Na+ [extracellular] + 5,6-Dihydrouracil [extracellular]. Transport of 5, 6-Dihydrouracil, Sodium Symport (EC 3.1.1.4), no gene assigned.